L-lyxose degradation in an organism or community that the file does not name
Subsystem of GCA_000742135.1 (dienerlab/2026_strain_course), a genome-scale metabolic model of an organism or community that the file does not name. It holds 5 reactions and 9 genes.

1. ATP:L-xylulose 5-phosphotransferase (rxn01389_c0), EC 2.7.1.53
   ATP + L-Lyxulose -> H+ + ADP + L-Xylulose 5-phosphate  (cytosol)
   Genes: KN046818_1_1123 or KN046818_1_4437 or KN046818_1_715

2. L-ribulose-5-phosphate 3-epimerase (rxn02321_c0), EC 5.1.3.22
   L-ribulose-5-phosphate <-> L-Xylulose 5-phosphate  (cytosol)
   Genes: KN046818_1_162 or KN046818_1_4439

3. L-lyxose aldose-ketose-isomerase (rxn01394_c0), EC 5.3.1.-
   L-Lyxulose <-> L-Lyxose  (cytosol)
   Genes: KN046818_1_4704

4. L-ribulose-5-phosphate 4-epimerase (rxn04082_c0), EC 5.1.3.4
   L-ribulose-5-phosphate <-> D-Xylulose5-phosphate  (cytosol)
   Genes: KN046818_1_161 or KN046818_1_4440 or KN046818_1_517

5. ATP:3-dehydro-L-gulonate 6-phosphotransferase (rxn04930_c0), EC 2.7.1.53
   ATP + 3-Dehydro-L-gulonate -> H+ + ADP + 3-keto-L-gulonate-6-phosphate  (cytosol)
   Genes: KN046818_1_1123 or KN046818_1_4437 or KN046818_1_715